Organism: Bos taurus
Category: Metabolite Pathway / Metabolic
Propagated by homology from SMP0024187

Description
A triglyceride (TG, triacylglycerol, TAG, or triacylglyceride) is an ester derived from glycerol and three fatty acids. Triglycerides are the main constituents of body fat in humans and other animals, as well as vegetable fat. They are also present in the blood to enable the bidirectional transference of adipose fat and blood glucose from the liver, and are a major component of human skin oils. (Wikipedia) De novo biosynthesis of triglycerides is also known as the phosphatidic acid pathway, and it is mainly associated with the liver and adipose tissue. All membrane-localized enzymes are coloured dark green in the image. First, dihydroxyacetone phosphate (or glycerone phosphate) from glycolysis is used by the cytosolic enzyme glycerol-3-phosphate dehydrogenase [NAD(+)] to synthesize sn-glycerol 3-phosphate. Second, the mitochondrial outer membrane enzyme glycerol-3-phosphate acyltransferase esterifies an acyl-group to the sn-1 position of sn-glycerol 3-phosphate to form 1-acyl-sn-glycerol 3-phosphate (lysophosphatidic acid or LPA). The next three steps are localized to the endoplasmic reticulum membrane. The enzyme 1-acyl-sn-glycerol-3-phosphate acyltransferase converts LPA into phosphatidic acid (1,2-diacyl-sn-glycerol 3-phosphate) by esterifying an acyl-group to the sn-2 position of the glycerol backbone. Next, magnesium-dependent phosphatidate phosphatase catalyzes the conversion of phosphatidic acid into diacylglycerol. Last, the enzyme diacylglycerol O-acyltransferase synthesizes triacylglycerol from diacylglycerol and a fatty acyl-CoA.

Proteins
Glycerol-3-phosphate dehydrogenase [NAD(+)], cytoplasmic (GPD1, Q5EA88)

Metabolites
Coenzyme A; DG(18:2(9Z,12Z)/22:0/0:0); Dihydroxyacetone phosphate; Docosanoyl-CoA; Eicosapentaenoyl-CoA; Glycerol 3-phosphate; Hydrogen Ion; Linoleoyl-CoA; LysoPA(18:2(9Z,12Z)/0:0); NAD; NADH; PA(18:2(9Z,12Z)/22:0); Phosphate; TG(18:2(9Z,12Z)/22:0/20:5(5Z,8Z,11Z,14Z,17Z)); Water

Reactions among these elements
1. Dihydroxyacetone phosphate + NADH => Glycerol 3-phosphate + NAD; catalysed by Glycerol-3-phosphate dehydrogenase [NAD(+)], cytoplasmic (GPD1)
2. Linoleoyl-CoA + Glycerol 3-phosphate => Coenzyme A + LysoPA(18:2(9Z,12Z)/0:0); catalysed by Glycerol-3-phosphate acyltransferase (GNPAT), glycerol-3-phosphate acyltransferase
3. LysoPA(18:2(9Z,12Z)/0:0) + Docosanoyl-CoA => Coenzyme A + PA(18:2(9Z,12Z)/22:0); catalysed by 1-Acyl-sn-glycerol-3-phosphate acyltransferase (AGPAT1)
4. PA(18:2(9Z,12Z)/22:0) + Water => DG(18:2(9Z,12Z)/22:0/0:0) + Phosphate; catalysed by Phosphatidate phosphatase
5. DG(18:2(9Z,12Z)/22:0/0:0) + Eicosapentaenoyl-CoA => TG(18:2(9Z,12Z)/22:0/20:5(5Z,8Z,11Z,14Z,17Z)) + Coenzyme A; catalysed by Diacylglycerol O-acyltransferase

References
PMID 16305752, PMID 16276094, PMID 11860120, PMID 19393038, PMID 11827942, PMID 12077321

Pathway: De Novo Triacylglycerol Biosynthesis TG(18:2(9Z,12Z)/22:0/20:5(5Z,8Z,11Z,14Z,17Z)) (SMP0156678)